394935.39 (emmamglass/ProbioticsAndWomensHealth): Pentose and glucuronate interconversions
Organism: Chromobacterium haemolyticum
8 reactions and 10 genes.
The model file names no subsystems; reactions are grouped by the subsystem or pathway that their identifiers have in BiGG, VMH, KEGG or MetaCyc, so a group may be only a fragment of its pathway.
Gene identifiers with a prefix, such as chae:CH06BL_30770, appear to be sequence matches in KEGG and can belong to other species.

- D-Lyxitol + NAD <=> D-Lyxulose + NADH + H+ in the cytosol. D-arabinitol:NAD 4-oxidoreductase (EC 1.1.1.11), encoded by chae:CH06BL_30770 or psts:E05_23030.
- ATP + D-Lyxulose <=> ADP + H+ + D-Xylulose5-phosphate in the cytosol. Xylulokinase (EC 2.7.1.17), encoded by chae:CH06BL_30780.
- Xylitol + NAD <=> NADH + H+ + D-Lyxulose in the cytosol. 2,3-cis-polyol(DPN) dehydrogenase (C3-5) (EC 1.1.1.9), encoded by ypa:YPA_1997.
- UTP + Glucose-1-phosphate <=> PPi + UDP-glucose in the cytosol. GALU (EC 2.7.7.9), encoded by crz:D1345_03070 or chae:CH06BL_44180.
- 2,5-Dioxopentanoate + H2O + NADP <=> NADPH + 2-Oxoglutarate + 2 H+ in the cytosol. 2,5-dioxopentanoate:NADP+ 5-oxidoreductase (EC 1.2.1.26, 1.2.1.3), encoded by bxe:Bxe_A0172.
- L-ribulose-5-phosphate <=> L-Xylulose 5-phosphate in the cytosol. Ribulose Phosphate 3 Epimerase (EC 5.-.-.-, 5.1.3.1, 5.1.3.22), encoded by kphy:AOZ06_32990.
- D-Altronate + NAD <=> D-Tagaturonate + NADH + H+ in the cytosol. D-Altronate:NAD+ 3-oxidoreductase (EC 1.1.1.58), encoded by sbu:SpiBuddy_3010.
- 2-keto-3-deoxygluconate + NAD <=> 2,5-Diketo-3-deoxy-D-gluconate + NADH + H+ in the cytosol. 2-Dehydro-3-deoxy-D-gluconate:NAD+ 5-oxidoreductase (EC 1.1.1.125, 1.1.1.127), encoded by chae:CH06BL_31530.

Genes: chae:CH06BL_30770, psts:E05_23030, chae:CH06BL_30780, ypa:YPA_1997, crz:D1345_03070, chae:CH06BL_44180, bxe:Bxe_A0172, kphy:AOZ06_32990, sbu:SpiBuddy_3010, chae:CH06BL_31530